Valine, leucine and isoleucine degradation in Alteromonas macleodii AltDE1
Subsystem of Path2Models BMID000000142257, a genome-scale metabolic model of Alteromonas macleodii AltDE1. It holds 29 reactions and 26 genes.
The model assigns no subsystems; reactions are grouped by the KEGG pathway of their KEGG reaction, so a group may be only a fragment of its pathway. Arrows are two-way because the pipeline did not curate directions.

1. succinyl-CoA:acetoacetate CoA-transferase, EC 2.8.3.5
   acetoacetate + succinyl-CoA(5-) ⇌ acetoacetyl-CoA(4-) + succinate(2-)  (intracellular)
   Genes: amad1_10575 or amad1_10580

2. Acetyl-CoA:acetyl-CoA C-acetyltransferase, EC 2.3.1.16, 2.3.1.9
   CoA + acetoacetyl-CoA(4-) ⇌ 2 acetyl-CoA(4-)  (intracellular)
   Genes: amad1_08490 or amad1_09185

3. (S)-3-hydroxy-3-methylglutaryl-CoA acetoacetate-lyase (acetyl-CoA-forming), EC 4.1.3.4
   acetoacetate + acetyl-CoA(4-) ⇌ (3S)-3-hydroxy-3-methylglutaryl-CoA(5-)  (intracellular)
   Genes: amad1_08460

4. (S)-3-Hydroxy-3-methylglutaryl-CoA hydro-lyase (trans-3-methylglutaconyl-CoA-forming), EC 4.2.1.18
   H2O + 3-methylglutaconyl-CoA ⇌ (3S)-3-hydroxy-3-methylglutaryl-CoA(5-)  (intracellular)
   Genes: amad1_08470

5. 3-Methylcrotonoyl-CoA:carbon-dioxide ligase (ADP-forming), EC 6.4.1.4
   H(+) + ADP + phosphate + 3-methylglutaconyl-CoA ⇌ ATP + 3-methylbut-2-enoyl-CoA + bicarbonate  (intracellular)
   Genes: amad1_08465 or amad1_08475

6. 3-Hydroxyisopentyl-CoA hydro-lyase, EC 4.2.1.17
   H2O + 3-methylbut-2-enoyl-CoA ⇌ 3-hydroxyisovaleryl-CoA  (intracellular)
   Genes: amad1_02940 or amad1_06670 or amad1_12860 or amad1_14320

7. 3-methylbutanoyl-CoA:(acceptor) 2,3-oxidoreductase, EC 1.3.8.4, 1.3.8.7, 1.3.99.10, 1.3.99.3
   H(+) + isovaleryl-CoA + FAD ⇌ H(+) + FADH2 + 3-methylbut-2-enoyl-CoA  (intracellular)
   Genes: amad1_08480

8. (2S,3S)-3-Hydroxy-2-methylbutanoyl-CoA hydro-liase, EC 4.2.1.17
   H2O + 2-methylbut-2-enoyl-CoA ⇌ (2S,3S)-3-hydroxy-2-methylbutanoyl-CoA(4-)  (intracellular)
   Genes: amad1_02940 or amad1_06670 or amad1_12860 or amad1_14320

9. (2S,3S)-3-hydroxy-2-methylbutanoyl-CoA:NAD+ oxidoreductase, EC 1.1.1.178, 1.1.1.35
   H(+) + NADH(2-) + 2-methylacetoacetyl-CoA(4-) ⇌ (2S,3S)-3-hydroxy-2-methylbutanoyl-CoA(4-) + NAD(+)  (intracellular)
   Genes: amad1_02940 or amad1_06670

10. enzyme N6-(dihydrolipoyl)lysine:NAD+ oxidoreductase, EC 1.8.1.4
   H(+) + NADH(2-) + Enzyme N6-(lipoyl)lysine ⇌ dihydrolipoylprotein + NAD(+)  (intracellular)
   Genes: amad1_14980 or amad1_10300 or amad1_10305 or amad1_10640 or amad1_10645 or amad1_10650 or amad1_14985 or amad1_14990

11. (S)-2-methylbutanoyl-CoA:enzyme N6-(dihydrolipoyl)lysine S-(2-methylbutanoyl)transferase, EC 2.3.1.168
   dihydrolipoylprotein + 2-methylbutanoyl-CoA ⇌ CoA + [Dihydrolipoyllysine-residue (2-methylpropanoyl)transferase] S-(2-methylbutanoyl)dihydrolipoyllysine  (intracellular)
   Genes: amad1_10650 or amad1_10640 or amad1_10645 or amad1_14980

12. R07604, EC 1.2.4.4
   H(+) + [Dihydrolipoyllysine-residue (2-methylpropanoyl)transferase] S-(2-methylbutanoyl)dihydrolipoyllysine + Thiamine diphosphate ⇌ 2-Methyl-1-hydroxybutyl-TPP + Enzyme N6-(lipoyl)lysine  (intracellular)
   Genes: amad1_10640 or amad1_10645 or amad1_10650 or amad1_14980

13. R07603, EC 1.2.4.4
   2 H(+) + (S)-3-methyl-2-oxovalerate + Thiamine diphosphate ⇌ CO(2) + 2-Methyl-1-hydroxybutyl-TPP  (intracellular)
   Genes: amad1_10640 or amad1_10645 or amad1_10650 or amad1_14980

14. R07599, EC 1.2.4.4
   2 H(+) + 3-methyl-2-oxobutanoate + Thiamine diphosphate ⇌ CO(2) + 2-Methyl-1-hydroxypropyl-TPP  (intracellular)
   Genes: amad1_10640 or amad1_10645

15. R07600, EC 1.2.4.4
   H(+) + [Dihydrolipoyllysine-residue (2-methylpropanoyl)transferase] S-(2-methylpropanoyl)dihydrolipoyllysine + Thiamine diphosphate ⇌ 2-Methyl-1-hydroxypropyl-TPP + Enzyme N6-(lipoyl)lysine  (intracellular)
   Genes: amad1_10640 or amad1_10645

16. R07602, EC 1.2.4.4
   H(+) + [Dihydrolipoyllysine-residue (2-methylpropanoyl)transferase] S-(3-methylbutanoyl)dihydrolipoyllysine + Thiamine diphosphate ⇌ 3-Methyl-1-hydroxybutyl-TPP + Enzyme N6-(lipoyl)lysine  (intracellular)
   Genes: amad1_10640 or amad1_10645

17. R07601, EC 1.2.4.4
   2 H(+) + 4-methyl-2-oxopentanoate + Thiamine diphosphate ⇌ CO(2) + 3-Methyl-1-hydroxybutyl-TPP  (intracellular)
   Genes: amad1_10640 or amad1_10645

18. (S)-Methylmalonate semialdehyde:NAD+ oxidoreductase (CoA-propanoylating), EC 1.2.1.27
   CoA + NAD(+) + (S)-methylmalonate semialdehyde ⇌ NADH(2-) + CO(2) + propionyl-CoA(4-)  (intracellular)
   Genes: amad1_16530 or amad1_17270

19. (3R)-beta-leucine:NAD+ oxidoreductase(deaminating), EC 1.4.1.9
   H2O + (3R)-beta-leucine zwitterion + NAD(+) ⇌ H(+) + NADH(2-) + NH4(+) + 3-oxo-4-methylpentanoate  (intracellular)
   Genes: amad1_05575

20. L-leucine:NAD+ oxidoreductase (deaminating), EC 1.4.1.9
   H(+) + NADH(2-) + NH4(+) + 4-methyl-2-oxopentanoate ⇌ L-leucine zwitterion + H2O + NAD(+)  (intracellular)
   Genes: amad1_05575 or amad1_01975

21. L-Leucine:2-oxoglutarate aminotransferase, EC 2.6.1.42, 2.6.1.6, 2.6.1.67
   4-methyl-2-oxopentanoate + L-glutamate ⇌ L-leucine zwitterion + 2-oxoglutarate  (intracellular)
   Genes: amad1_01975 or amad1_05575

22. L-Valine:2-oxoglutarate aminotransferase, EC 2.6.1.42, 2.6.1.6
   3-methyl-2-oxobutanoate + L-glutamate ⇌ L-valine zwitterion + 2-oxoglutarate  (intracellular)
   Genes: amad1_01975 or amad1_05575 or amad1_11645

23. L-Isoleucine:2-oxoglutarate aminotransferase, EC 2.6.1.42, 2.6.1.67
   2-oxoglutarate + L-isoleucine zwitterion ⇌ (S)-3-methyl-2-oxovalerate + L-glutamate  (intracellular)
   Genes: amad1_01975 or amad1_05575

24. L-Isoleucine:oxygen oxidoreductase (deaminating), EC 1.4.3.2
   H2O + L-isoleucine zwitterion + dioxygen ⇌ NH4(+) + hydrogen peroxide + (S)-3-methyl-2-oxovalerate  (intracellular)
   Genes: amad1_01975

25. L-Valine:NAD+ oxidoreductase(deaminating), EC 1.4.1.23, 1.4.1.9
   H(+) + NADH(2-) + NH4(+) + 3-methyl-2-oxobutanoate ⇌ L-valine zwitterion + H2O + NAD(+)  (intracellular)
   Genes: amad1_05575 or amad1_01975 or amad1_11645

26. 3-Hydroxy-2-methylpropanoate:NAD+ oxidoreductase, EC 1.1.1.31, 1.1.1.35
   3-hydroxy-2-isobutyrate + NAD(+) ⇌ H(+) + NADH(2-) + (S)-methylmalonate semialdehyde  (intracellular)
   Genes: amad1_02940 or amad1_06670

27. 2-methylpropanoyl-CoA:enzyme N6-(dihydrolipoyl)lysine S-(2-methylpropanoyl)transferase, EC 2.3.1.168
   dihydrolipoylprotein + isobutyryl-CoA ⇌ CoA + [Dihydrolipoyllysine-residue (2-methylpropanoyl)transferase] S-(2-methylpropanoyl)dihydrolipoyllysine  (intracellular)
   Genes: amad1_10650

28. 3-methylbutanoyl-CoA:enzyme N6-(dihydrolipoyl)lysine S-(3-methylbutanoyl)transferase, EC 2.3.1.168
   dihydrolipoylprotein + isovaleryl-CoA ⇌ CoA + [Dihydrolipoyllysine-residue (2-methylpropanoyl)transferase] S-(3-methylbutanoyl)dihydrolipoyllysine  (intracellular)
   Genes: amad1_10650

29. (S)-3-Hydroxyisobutyryl-CoA hydro-lyase, EC 4.2.1.17
   H2O + methacrylyl-CoA ⇌ (S)-3-hydroxyisobutyryl-CoA  (intracellular)
   Genes: amad1_02940 or amad1_06670 or amad1_12860 or amad1_14320